# Cardiolipin Biosynthesis CL(10:0/12:0/16:0/i-19:0) (SMP0598396)

Organism: Rattus norvegicus
Category: Metabolite Pathway / Metabolic
Propagated by homology from SMP0176562

## Description
Cardiolipin (CL) is an important component of the inner mitochondrial membrane where it constitutes about 20% of the total lipid composition. It is essential for the optimal function of numerous enzymes that are involved in mitochondrial energy metabolism (Wikipedia). Cardiolipin biosynthesis occurs mainly in the mitochondria, but there also exists an alternative synthesis route for CDP-diacylglycerol that takes place in the endoplasmic reticulum. This second route may supplement this pathway. All membrane-localized enzymes are coloured dark green in the image. First, dihydroxyacetone phosphate (or glycerone phosphate) from glycolysis is used by the cytosolic enzyme glycerol-3-phosphate dehydrogenase [NAD(+)] to synthesize sn-glycerol 3-phosphate. Second, the mitochondrial outer membrane enzyme glycerol-3-phosphate acyltransferase esterifies an acyl-group to the sn-1 position of sn-glycerol 3-phosphate to form 1-acyl-sn-glycerol 3-phosphate (lysophosphatidic acid or LPA). Third, the enzyme 1-acyl-sn-glycerol-3-phosphate acyltransferase converts LPA into phosphatidic acid (PA or 1,2-diacyl-sn-glycerol 3-phosphate) by esterifying an acyl-group to the sn-2 position of the glycerol backbone. PA is then transferred to the inner mitochondrial membrane to continue cardiolipin synthesis. Fourth, magnesium-dependent phosphatidate cytidylyltransferase catalyzes the conversion of PA into CDP-diacylglycerol. Fifth, CDP-diacylglycerol--glycerol-3-phosphate 3-phosphatidyltransferase synthesizes phosphatidylglycerophosphate (PGP). Sixth, phosphatidylglycerophosphatase and protein-tyrosine phosphatase dephosphorylates PGP to form phosphatidylglycerol (PG). Last, cardiolipin synthase catalyzes the synthesis of cardiolipin by transferring a phosphatidyl group from a second CDP-diacylglycerol to PG. It requires a divalent metal cation cofactor.

## References
PMID 15057822, PMID 22673903, PMID 15489334, PMID 15632090